Histidine metabolism in Chlorobaculum parvum NCIB 8327
Subsystem of KBase model GCF_000020505.1, a genome-scale metabolic model of Chlorobaculum parvum NCIB 8327. It holds 11 reactions and 9 genes.
The model file names no subsystems; reactions are grouped by the subsystem or pathway that their identifiers have in BiGG, VMH, KEGG or MetaCyc, so a group may be only a fragment of its pathway.

1. 5-Amino-2-oxopentanoate:2-oxoglutarate aminotransferase (rxn02320_c0), EC 2.6.1.9
   2-Oxoglutarate + L-histidinol-phosphate ⇌ L-Glutamate + imidazole acetol-phosphate  (cytosol)
   Genes: CPAR_RS06380

2. 1-(5-phospho-D-ribosyl)-ATP:diphosphate phospho-alpha-D-ribosyl-transferase (rxn00789_c0), EC 2.4.2.17
   ATP + PRPP → PPi + H+ + Phosphoribosyl-ATP  (cytosol)
   Genes: CPAR_RS01295

3. Phosphoribosyl-ATP pyrophosphohydrolase (rxn02834_c0), EC 3.6.1.31
   H2O + Phosphoribosyl-ATP → PPi + 2 H+ + Phosphoribosyl-AMP  (cytosol)
   Genes: CPAR_RS02355

4. 1-(5-phospho-D-ribosyl)-AMP 1,6-hydrolase (rxn02835_c0), EC 3.5.4.19
   H2O + Phosphoribosyl-AMP ⇌ phosphoribosylformiminoaicar-phosphate  (cytosol)
   Genes: CPAR_RS02355

5. N-(5'-Phospho-D-ribosylformimino)-5-amino-1- (5''-phospho-D-ribosyl)-4-imidazolecarboxamide ketol-isomerase (rxn03175_c0), EC 5.3.1.16
   H+ + phosphoribosylformiminoaicar-phosphate ⇌ phosphoribulosylformimino-AICAR-phosphate  (cytosol)
   Genes: CPAR_RS02420

6. Imidazole-glycerol-3-phosphate synthase (rxn03135_c0), EC 2.4.2.-, 4.1.3.-, 4.3.2.10
   L-Glutamine + phosphoribulosylformimino-AICAR-phosphate → L-Glutamate + 2 H+ + D-erythro-imidazol-glycerol-phosphate + AICAR  (cytosol)
   Genes: CPAR_RS08140 and CPAR_RS02415

7. D-erythro-1-(Imidazol-4-yl)glycerol 3-phosphate hydro-lyase (rxn02473_c0), EC 4.2.1.19
   D-erythro-imidazol-glycerol-phosphate → H2O + imidazole acetol-phosphate  (cytosol)
   Genes: CPAR_RS03600

8. Imidazole acetaldehyde:NAD+ oxidoreductase (rxn02853_c0), EC 1.2.1.3
   H2O + NAD + Imidazole acetaldehyde → NADH + 2 H+ + 4-Imidazoleacetate  (cytosol)
   Genes: CPAR_RS01695

9. L-Histidinol-phosphate phosphohydrolase (rxn02160_c0), EC 3.1.3.15
   H2O + L-histidinol-phosphate → Phosphate + L-Histidinol  (cytosol)

10. L-Histidinol:NAD+ oxidoreductase (rxn02159_c0), EC 1.1.1.23
   NAD + L-Histidinol ⇌ NADH + H+ + L-Histidinal  (cytosol)
   Genes: CPAR_RS07305

11. L-Histidinal:NAD+ oxidoreductase (rxn00863_c0), EC 1.1.1.23
   H2O + NAD + L-Histidinal → NADH + 2 H+ + L-Histidine  (cytosol)
   Genes: CPAR_RS07305